One subsystem of Path2Models BMID000000141919, a genome-scale metabolic model of Ralstonia pickettii (strain 12J): 1 reaction and 2 genes.
The model assigns no subsystems; reactions are grouped by the KEGG pathway of their KEGG reaction, so a group may be only a fragment of its pathway. Arrows are two-way because the pipeline did not curate directions.

reaction | equation | compartment | EC | gene rule | PMID
R05506 | CoA + 3-oxo-3-phenylpropionyl-CoA <-> acetyl-CoA(4-) + benzoyl-CoA | intracellular | 2.3.1.-, 2.3.1.16 | Rpic_0350 or Rpic_2457 | -

Genes: Rpic_0350, Rpic_2457

Subsystem: Ethylbenzene degradation